Lactobacillus_SEED_model (BioSystemsUM/merlinv4_paper): genome-scale metabolic model of Lactiplantibacillus plantarum WCFS1
File Lplantarum.sbml in the GitHub repository BioSystemsUM/merlinv4_paper.

The model has 1188 reactions, 1325 metabolites and 717 genes. Metabolites by compartment: cytosol_0 1159, extracellular_0 166.
The model file names no subsystems; reactions are grouped by the subsystem or pathway that their identifiers have in BiGG, VMH, KEGG or MetaCyc, so a group may be only a fragment of its pathway.

Subsystems (reactions, genes):
- Reactions with no subsystem: 352, 273
- Transport: 96, 118
- Exchange and demand reactions: 86, 0
- Purine metabolism: 49, 43
- Pyrimidine metabolism: 44, 39
- Glycolysis / Gluconeogenesis: 22, 44
- Glycine, serine and threonine metabolism: 22, 33
- Arginine and proline metabolism: 19, 19
- Fatty acid biosynthesis: 18, 5
- Porphyrin and chlorophyll metabolism: 18, 4
- Cysteine and methionine metabolism: 17, 19
- Amino sugar and nucleotide sugar metabolism: 17, 22
- Galactose metabolism: 16, 22
- Phenylalanine, tyrosine and tryptophan biosynthesis: 16, 17
- Pentose phosphate pathway: 16, 28
- Alanine, aspartate and glutamate metabolism: 15, 21
- Histidine metabolism: 15, 15
- Pentose and glucuronate interconversions: 13, 18
- Pantothenate and CoA biosynthesis: 11, 7
- Glycerophospholipid metabolism: 11, 13
- One carbon pool by folate: 11, 8
- Folate biosynthesis: 10, 8
- Starch and sucrose metabolism: 10, 15
- Pyruvate metabolism: 10, 22
- Propanoate metabolism: 9, 17
- Terpenoid backbone biosynthesis: 9, 11
- Vitamin B6 metabolism: 9, 6
- Fructose and mannose metabolism: 9, 13
- Sphingolipid metabolism: 8, 5
- Streptomycin biosynthesis: 8, 9
- Thiamine metabolism: 8, 7
- Glyoxylate and dicarboxylate metabolism: 8, 7
- Nicotinate and nicotinamide metabolism: 8, 9
- Peptidoglycan biosynthesis: 7, 5
- Lysine biosynthesis: 7, 4
- Naphthalene degradation: 7, 7
- Ubiquinone and other terpenoid-quinone biosynthesis: 7, 8
- Primary bile acid biosynthesis: 6, 6
- Riboflavin metabolism: 6, 5
- Anthocyanin biosynthesis: 6, 1
- Glutathione metabolism: 5, 6
- Tyrosine metabolism: 5, 13
- Aminobenzoate degradation: 5, 4
- beta-Alanine metabolism: 4, 5
- Atrazine degradation: 4, 3
- Geraniol degradation: 4, 3
- Retinol metabolism: 4, 6
- Carbon fixation in photosynthetic organisms: 4, 9
- Glycerolipid metabolism: 4, 9
- Methane metabolism: 3, 5
- Phenylalanine metabolism: 3, 4
- Phosphonate and phosphinate metabolism: 3, 3
- Taurine and hypotaurine metabolism: 3, 7
- Inositol phosphate metabolism: 3, 2
- Lysine degradation: 3, 2
- Valine, leucine and isoleucine degradation: 3, 1
- Drug metabolism - other enzymes: 3, 3
- Drug metabolism - cytochrome P450: 3, 5
- Tryptophan metabolism: 3, 3
- D-Glutamine and D-glutamate metabolism: 3, 2
- Limonene and pinene degradation: 2, 2
- Ascorbate and aldarate metabolism: 2, 2
- Steroid biosynthesis: 2, 1
- Arachidonic acid metabolism: 2, 1
- Ether lipid metabolism: 2, 1
- superpathway of chorismate metabolism: 2, 2
- Polycyclic aromatic hydrocarbon degradation: 2, 2
- Chloroalkane and chloroalkene degradation: 2, 5
- Fatty Acid Degradation: 2, 5
- D-Alanine metabolism: 2, 2
- aerobic respiration I (cytochrome c): 2, 2
- Carotenoid biosynthesis: 2, 2
- Glycosphingolipid biosynthesis - ganglio series: 2, 2
- Benzoate degradation: 2, 1
- Zeatin biosynthesis: 2, 1
- Biosynthesis of siderophore group nonribosomal peptides: 1, 1
- S-adenosyl-L-methionine cycle I: 1, 1
- superpathway of purines degradation in plants: 1, 1
- homospermidine biosynthesis: 1, 1
- (aminomethyl)phosphonate degradation: 1, 1
- Tropane, piperidine and pyridine alkaloid biosynthesis: 1, 1
- 2-deoxy-D-glucose 6-phosphate degradation: 1, 1
- pyruvate fermentation to opines: 1, 2
- L-proline biosynthesis II (from arginine): 1, 4
- poly(ribitol phosphate) wall teichoic acid biosynthesis I (B. subtilis): 1, 1
- fructan biosynthesis: 1, 2
- glycerol degradation I: 1, 5
- citrate lyase activation: 1, 1
- Clavulanic acid biosynthesis: 1, 2
- Synthesis and degradation of ketone bodies: 1, 1
- 1,3-propanediol biosynthesis (engineered): 1, 1
- Lipoic acid metabolism: 1, 2
- succinoglycan biosynthesis: 1, 3
- Selenocompound metabolism: 1, 1
- Flavone and flavonol biosynthesis: 1, 2
- Butanoate metabolism: 1, 1
- rubber biosynthesis: 1, 1
- Nitrogen metabolism: 1, 1
- sophoraflavanone G biosynthesis: 1, 1
- galactitol degradation: 1, 1
- glycerol degradation V: 1, 4
- heterolactic fermentation: 1, 2
- ATP biosynthesis: 1, 5
- Penicillin and cephalosporin biosynthesis: 1, 1
- Citrate cycle (TCA cycle): 1, 1
- Lipopolysaccharide biosynthesis: 1, 1
- superpathway of methylglyoxal degradation: 1, 2
- dibenzothiophene desulfurization: 1, 4
- lactose degradation II: 1, 1
- Cyanoamino acid metabolism: 1, 1
- ophiobolin F biosynthesis: 1, 2
- Metabolism of xenobiotics by cytochrome P450: 1, 5
- L-methionine salvage from L-homocysteine: 1, 1
- L-lysine biosynthesis V: 1, 2
- Sesquiterpenoid and triterpenoid biosynthesis: 1, 1
- Carbon fixation pathways in prokaryotes: 1, 1
- Styrene degradation: 1, 1
- C5-Branched dibasic acid metabolism: 1, 1
- sedoheptulose bisphosphate bypass: 1, 3
- pentose phosphate pathway (oxidative branch) I: 1, 1
- superpathway of pentose and pentitol degradation: 1, 1
- L-leucine degradation I: 1, 0
- enterobacterial common antigen biosynthesis: 1, 0
- L-isoleucine degradation I: 1, 0
- Sulfur metabolism: 1, 0

Biomass reaction GramPositiveBiomass auto biomass: 0.00793966 ACP + 0.34746 L-Leucine + 0.00180606 Anteisoheptadecanoyllipoteichoic acid (n=24), linked, unsubstituted + 41.2914 ATP + 0.11104 L-Tyrosine + 0.00180606 glycerol teichoic acid (n=45), linked, D-ala substituted + 0.00180606 Isoheptadecanoyllipoteichoic acid (n=24), linked, glucose substituted + 0.186842 L-Threonine + 0.00180606 Stearoyllipoteichoic acid (n=24), linked, unsubstituted + 0.00793966 NADP + 0.00793966 Riboflavin + 0.00793966 Pyridoxal phosphate + 0.00180606 Anteisoheptadecanoyllipoteichoic acid (n=24), linked, glucose substituted + 0.00793966 Cu2+ + 0.00793966 Heme + 0.261005 L-Glutamate + 0.00793966 CoA + 0.00793966 NAD + 0.00180606 Stearoyllipoteichoic acid (n=24), linked, D-alanine substituted + 0.00793966 FAD + 41.257 H+ + 0.267561 L-Alanine + 0.0134367 dATP + 0.00180606 Bactoprenyl diphosphate + 0.00793966 Co2+ + 0.00858713 Phosphatidylglycerol dioctadecanoyl + 0.00793966 S-Adenosyl-L-methionine + 0.0424026 GTP + 0.00793966 10-Formyltetrahydrofolate + 0.00793966 Mn2+ + 0.00793966 5-Methyltetrahydrofolate + 0.00180606 glycerol teichoic acid (n=45), linked, unsubstituted + 0.00793966 Spermidine + 0.00793966 Zn2+ + 0.00793966 Menaquinone 8 + 0.193398 L-Arginine + 0.00180606 Stearoyllipoteichoic acid (n=24), linked, N-acetyl-D-glucosamine + 0.00180606 Stearoyllipoteichoic acid (n=24), linked, glucose substituted + 0.261005 L-Glutamine + 0.00793966 Ca2+ + 0.148326 L-Aspartate + 0.00858713 Diisoheptadecanoylphosphatidylglycerol + Protein biosynthesis + 0.307716 L-Valine + 0.113498 L-Methionine + 0.00180606 Anteisoheptadecanoyllipoteichoic acid (n=24), linked, N-acetyl-D-glucosamine + 0.216753 L-Serine + 0.00793966 Cl- + 0.00793966 Fe2+ + 0.176189 L-Phenylalanine + 0.056954 L-Cysteine + 0.00180606 Isoheptadecanoyllipoteichoic acid (n=24), linked, D-alanine substituted + 0.0819482 L-Histidine + 0.00858713 Dianteisoheptadecanoylphosphatidylethanolamine + 0.00793966 Siroheme + 0.409331 Glycine + 0.00793966 Sulfate + 0.00793966 Calomide + 0.00180606 Peptidoglycan polymer (n subunits) + 0.00858713 Dianteisoheptadecanoylphosphatidylglycerol + 0.0134367 TTP + 0.00180606 glycerol teichoic acid (n=45), linked, glucose substituted + 0.0282247 UTP + 0.00858713 Anteisoheptadecanoylcardiolipin (B. subtilis) + 0.00793966 GSH + 0.00180606 Isoheptadecanoyllipoteichoic acid (n=24), linked, N-acetyl-D-glucosamine + 0.270429 L-Isoleucine + 0.0134367 dCTP + 0.00793966 Tetrahydrofolate + 0.00793966 fe3 + 0.00180606 Isoheptadecanoyllipoteichoic acid (n=24), linked, unsubstituted + 0.00180606 tcam + 0.0134367 dGTP + 0.161028 L-Proline + 0.00793966 Ubiquinone-8 + 0.00858713 Diisoheptadecanoylphosphatidylethanolamine + RNA transcription + 0.148326 L-Asparagine + 0.0544956 L-Tryptophan + 0.00793966 K+ + DNA replication + 0.00793966 Mg + 0.00793966 2-Demethylmenaquinone 8 + 0.00858713 Stearoylcardiolipin (B. subtilis) + 0.00793966 TPP + 0.00180606 Anteisoheptadecanoyllipoteichoic acid (n=24), linked, D-alanine substituted + 0.0261242 CTP + 0.00858713 phosphatidylethanolamine dioctadecanoyl + 0.00793966 Putrescine + 0.323695 L-Lysine + 0.00858713 Isoheptadecanoylcardiolipin (B. subtilis) => 0.184893 PPi + 0.00793966 apo-ACP + 41.257 ADP + 0.00793966 Cobinamide + 0.00722423 Peptidoglycan polymer (n-1 subunits) + 45.354 H2O + 41.2491 Phosphate + Biomass + 0.00793966 Dimethylbenzimidazole